Pathway: Fatty acid metabolism - Coturnix japonica (Japanese quail) (part 2 of 2)
KEGG pathway cjo01212
Organism: Coturnix japonica (Japanese quail) (Eukaryotes > Animals > Birds > Galliformes)
Genes are placed on KEGG's reference pathway by orthology. The organism may not use every step.

## beta-Oxidation (module M00087, complete in this genome)
Step 24: 3-Oxohexanoyl-CoA <=> Butanoyl-CoA + Acetyl-CoA. Acetyl-CoA + Butanoyl-CoA <=> CoA + 3-Oxohexanoyl-CoA (R01177, EC 2.3.1.16, 2.3.1.9). Catalysed by acetyl-CoA C-acetyltransferase: ACAT1 (107308371), ACAT2 (107311511); acetyl-CoA acyltransferase 2: ACAA2; acetyl-CoA acyltransferase: HADHB; acetyl-CoA acyltransferase 1: ACAA1.
Step 25: Butanoyl-CoA <=> Crotonoyl-CoA. Butanoyl-CoA + FAD <=> FADH2 + Crotonoyl-CoA (R01175, EC 1.3.3.6, 1.3.8.1, 1.3.8.7). Catalysed by acyl-CoA oxidase: ACOX3, ACOX1; butyryl-CoA dehydrogenase: ACADS; acyl-CoA dehydrogenase: ACADM; short-chain 2-methylacyl-CoA dehydrogenase: ACADSB.
Step 26: Crotonoyl-CoA <=> (S)-3-Hydroxybutanoyl-CoA. (S)-3-Hydroxybutanoyl-CoA <=> Crotonoyl-CoA + H2O (R03026, EC 4.2.1.17). Catalysed by enoyl-CoA hydratase: ECHS1; enoyl-CoA hydratase / 3-hydroxyacyl-CoA dehydrogenase / 3,2-trans-enoyl-CoA isomerase: EHHADH; enoyl-CoA hydratase / long-chain 3-hydroxyacyl-CoA dehydrogenase: HADHA.
Step 27: (S)-3-Hydroxybutanoyl-CoA <=> Acetoacetyl-CoA. (S)-3-Hydroxybutanoyl-CoA + NAD+ <=> Acetoacetyl-CoA + NADH + H+ (R01975, EC 1.1.1.35). Catalysed by 3-hydroxyacyl-CoA dehydrogenase: HADH; enoyl-CoA hydratase / 3-hydroxyacyl-CoA dehydrogenase / 3,2-trans-enoyl-CoA isomerase: EHHADH.
Step 28: Acetoacetyl-CoA <=> Acetyl-CoA. 2 Acetyl-CoA <=> CoA + Acetoacetyl-CoA (R00238, EC 2.3.1.16, 2.3.1.9). Catalysed by acetyl-CoA C-acetyltransferase: ACAT1, ACAT2; acetyl-CoA acyltransferase 2: ACAA2; acetyl-CoA acyltransferase: HADHB; acetyl-CoA acyltransferase 1: ACAA1.

## Fatty acid elongation in mitochondria (module M00085, complete in this genome)
Step 1: Acyl-CoA + Acetyl-CoA => 3-Oxoacyl-CoA. Acyl-CoA + Acetyl-CoA <=> CoA + 3-Oxoacyl-CoA (R00391, EC 2.3.1.16). Catalysed by acetyl-CoA acyltransferase 2: ACAA2; acetyl-CoA acyltransferase: HADHB.
Step 2: 3-Oxoacyl-CoA => (3S)-3-Hydroxyacyl-CoA. (3S)-3-Hydroxyacyl-CoA + NAD+ <=> 3-Oxoacyl-CoA + NADH + H+ (R01778, EC 1.1.1.211, 1.1.1.35). Catalysed by 3-hydroxyacyl-CoA dehydrogenase: HADH; enoyl-CoA hydratase / long-chain 3-hydroxyacyl-CoA dehydrogenase: HADHA.
Step 3: (3S)-3-Hydroxyacyl-CoA => trans-2,3-Dehydroacyl-CoA. (3S)-3-Hydroxyacyl-CoA <=> trans-2,3-Dehydroacyl-CoA + H2O (R02685, EC 4.2.1.17). Catalysed by enoyl-CoA hydratase: ECHS1; enoyl-CoA hydratase / long-chain 3-hydroxyacyl-CoA dehydrogenase: HADHA.
Step 4: trans-2,3-Dehydroacyl-CoA => Acyl-CoA. Acyl-CoA + NADP+ <=> trans-2,3-Dehydroacyl-CoA + NADPH + H+ (R07162, EC 1.3.1.38). Catalysed by mitochondrial enoyl-[acyl-carrier protein] reductase / trans-2-enoyl-CoA reductase: MECR.
Step 5: From the substrate of step 1: Butanoyl-CoA + Acetyl-CoA <=> 3-Oxohexanoyl-CoA. Reaction R01177 (ACAT1, ACAT2, ACAA2, HADHB, ACAA1), as in step 24 of module M00087.
Step 6: 3-Oxohexanoyl-CoA <=> (S)-Hydroxyhexanoyl-CoA. Reaction R04748 (HADH, EHHADH, HADHA), as in step 23 of module M00087.
Step 7: (S)-Hydroxyhexanoyl-CoA <=> trans-Hex-2-enoyl-CoA. Reaction R04749 (ECHS1, EHHADH, HADHA), as in step 22 of module M00087.
Step 8: trans-Hex-2-enoyl-CoA => Hexanoyl-CoA. trans-Hex-2-enoyl-CoA + NADPH + H+ <=> Hexanoyl-CoA + NADP+ (R06985, EC 1.3.1.38). Catalysed by mitochondrial enoyl-[acyl-carrier protein] reductase / trans-2-enoyl-CoA reductase: MECR.
Step 9: Hexanoyl-CoA + Acetyl-CoA <=> 3-Oxooctanoyl-CoA. Reaction R04747 (ACAA2, HADHB, ACAA1), as in step 20 of module M00087.
Step 10: 3-Oxooctanoyl-CoA <=> (S)-3-Hydroxyoctanoyl-CoA. Reaction R04745 (HADH, EHHADH, HADHA), as in step 19 of module M00087.
Step 11: (S)-3-Hydroxyoctanoyl-CoA <=> trans-Oct-2-enoyl-CoA. Reaction R04746 (ECHS1, EHHADH, HADHA), as in step 18 of module M00087.
Step 12: trans-Oct-2-enoyl-CoA => Octanoyl-CoA. Octanoyl-CoA + NADP+ <=> trans-Oct-2-enoyl-CoA + NADPH + H+ (R03776, EC 1.3.1.38). Catalysed by mitochondrial enoyl-[acyl-carrier protein] reductase / trans-2-enoyl-CoA reductase: MECR.
Step 13: Octanoyl-CoA + Acetyl-CoA <=> 3-Oxodecanoyl-CoA. Reaction R03778 (ACAA2, HADHB, ACAA1), as in step 16 of module M00087.
Step 14: 3-Oxodecanoyl-CoA <=> (S)-Hydroxydecanoyl-CoA. Reaction R04743 (HADH, EHHADH, HADHA), as in step 15 of module M00087.
Step 15: (S)-Hydroxydecanoyl-CoA <=> trans-Dec-2-enoyl-CoA. Reaction R04744 (ECHS1, EHHADH, HADHA), as in step 14 of module M00087.
Step 16: trans-Dec-2-enoyl-CoA => Decanoyl-CoA. Decanoyl-CoA + NADP+ <=> trans-Dec-2-enoyl-CoA + NADPH + H+ (R04753, EC 1.3.1.38). Catalysed by mitochondrial enoyl-[acyl-carrier protein] reductase / trans-2-enoyl-CoA reductase: MECR.
Step 17: Decanoyl-CoA + Acetyl-CoA <=> 3-Oxododecanoyl-CoA. Reaction R04742 (ACAA2, HADHB, ACAA1), as in step 12 of module M00087.
Step 18: 3-Oxododecanoyl-CoA <=> (S)-3-Hydroxydodecanoyl-CoA. Reaction R04741 (HADH, EHHADH, HADHA), as in step 11 of module M00087.
Step 19: (S)-3-Hydroxydodecanoyl-CoA <=> 2-trans-Dodecenoyl-CoA. Reaction R04170 (ECHS1, EHHADH, HADHA), as in step 10 of module M00087.
Step 20: 2-trans-Dodecenoyl-CoA => Lauroyl-CoA. Lauroyl-CoA + NADP+ <=> 2-trans-Dodecenoyl-CoA + NADPH + H+ (R03856, EC 1.3.1.38). Catalysed by mitochondrial enoyl-[acyl-carrier protein] reductase / trans-2-enoyl-CoA reductase: MECR.
Step 21: Lauroyl-CoA + Acetyl-CoA <=> 3-Oxotetradecanoyl-CoA. Reaction R03858 (ACAA2, HADHB, ACAA1), as in step 8 of module M00087.
Step 22: 3-Oxotetradecanoyl-CoA <=> (S)-3-Hydroxytetradecanoyl-CoA. Reaction R04739 (HADH, EHHADH, HADHA), as in step 7 of module M00087.
Step 23: (S)-3-Hydroxytetradecanoyl-CoA <=> trans-Tetradec-2-enoyl-CoA. Reaction R04740 (ECHS1, EHHADH, HADHA), as in step 6 of module M00087.
Step 24: trans-Tetradec-2-enoyl-CoA => Tetradecanoyl-CoA. Tetradecanoyl-CoA + NADP+ <=> trans-Tetradec-2-enoyl-CoA + NADPH + H+ (R03989, EC 1.3.1.38). Catalysed by mitochondrial enoyl-[acyl-carrier protein] reductase / trans-2-enoyl-CoA reductase: MECR.
Step 25: Tetradecanoyl-CoA + Acetyl-CoA <=> 3-Oxopalmitoyl-CoA. Reaction R03991 (ACAA2, HADHB, ACAA1), as in step 4 of module M00087.
Step 26: 3-Oxopalmitoyl-CoA <=> (S)-3-Hydroxyhexadecanoyl-CoA. Reaction R04737 (HADH, EHHADH, HADHA), as in step 3 of module M00087.
Step 27: (S)-3-Hydroxyhexadecanoyl-CoA <=> trans-Hexadec-2-enoyl-CoA. Reaction R04738 (ECHS1, EHHADH, HADHA), as in step 2 of module M00087.
Step 28: trans-Hexadec-2-enoyl-CoA => Palmitoyl-CoA. Palmitoyl-CoA + NADP+ <=> trans-Hexadec-2-enoyl-CoA + NADPH + H+ (R01278, EC 1.3.1.38). Catalysed by mitochondrial enoyl-[acyl-carrier protein] reductase / trans-2-enoyl-CoA reductase: MECR.

## beta-Oxidation, peroxisome, VLCFA (module M00861, complete in this genome)
Step 1: (6Z,9Z,12Z,15Z,18Z,21Z)-Tetracosahexaenoyl-CoA => (2E,6Z,9Z,12Z,15Z,18Z,21Z)-Tetracosaheptaenoyl-CoA. (6Z,9Z,12Z,15Z,18Z,21Z)-Tetracosahexaenoyl-CoA + Oxygen <=> (2E,6Z,9Z,12Z,15Z,18Z,21Z)-Tetracosaheptaenoyl-CoA + Hydrogen peroxide (R07934, EC 1.3.3.6). Catalysed by acyl-CoA oxidase: ACOX3, ACOX1.
Step 2: (2E,6Z,9Z,12Z,15Z,18Z,21Z)-Tetracosaheptaenoyl-CoA => (3R,6Z,9Z,12Z,15Z,18Z,21Z)-3-Hydroxytetracosahexaenoyl-CoA. (3R,6Z,9Z,12Z,15Z,18Z,21Z)-3-Hydroxytetracosahexaenoyl-CoA <=> (2E,6Z,9Z,12Z,15Z,18Z,21Z)-Tetracosaheptaenoyl-CoA + H2O (R07935, EC 4.2.1.119). Catalysed by (3R)-3-hydroxyacyl-CoA dehydrogenase / 3a,7a,12a-trihydroxy-5b-cholest-24-enoyl-CoA hydratase / enoyl-CoA hydratase 2: HSD17B4 (107306670).
Step 3: (3R,6Z,9Z,12Z,15Z,18Z,21Z)-3-Hydroxytetracosahexaenoyl-CoA => (6Z,9Z,12Z,15Z,18Z,21Z)-3-Oxotetracosahexaenoyl-CoA. (3R,6Z,9Z,12Z,15Z,18Z,21Z)-3-Hydroxytetracosahexaenoyl-CoA + NAD+ <=> (6Z,9Z,12Z,15Z,18Z,21Z)-3-Oxotetracosahexaenoyl-CoA + NADH + H+ (R07936, EC 1.1.1.-). Catalysed by (3R)-3-hydroxyacyl-CoA dehydrogenase / 3a,7a,12a-trihydroxy-5b-cholest-24-enoyl-CoA hydratase / enoyl-CoA hydratase 2: HSD17B4.
Step 4: (6Z,9Z,12Z,15Z,18Z,21Z)-3-Oxotetracosahexaenoyl-CoA => (4Z,7Z,10Z,13Z,16Z,19Z)-Docosahexaenoyl-CoA. (4Z,7Z,10Z,13Z,16Z,19Z)-Docosahexaenoyl-CoA + Acetyl-CoA <=> CoA + (6Z,9Z,12Z,15Z,18Z,21Z)-3-Oxotetracosahexaenoyl-CoA (R07937, EC 2.3.1.16, 2.3.1.176). Catalysed by acetyl-CoA acyltransferase 1: ACAA1; sterol carrier protein 2: SCP2 (107317654).
Step 5: New starting compound: (6Z,9Z,12Z,15Z,18Z)-Tetracosapentaenoyl-CoA => (2E,6Z,9Z,12Z,15Z,18Z)-Tetracosahexaenoyl-CoA. (6Z,9Z,12Z,15Z,18Z)-Tetracosapentaenoyl-CoA + Oxygen <=> (2E,6Z,9Z,12Z,15Z,18Z)-Tetracosahexaenoyl-CoA + Hydrogen peroxide (R07950, EC 1.3.3.6). Catalysed by acyl-CoA oxidase: ACOX3, ACOX1.
Step 6: (2E,6Z,9Z,12Z,15Z,18Z)-Tetracosahexaenoyl-CoA => (3R,6Z,9Z,12Z,15Z,18Z)-3-Hydroxytetracosapentaenoyl-CoA. (3R,6Z,9Z,12Z,15Z,18Z)-3-Hydroxytetracosapentaenoyl-CoA <=> (2E,6Z,9Z,12Z,15Z,18Z)-Tetracosahexaenoyl-CoA + H2O (R07951, EC 4.2.1.119). Catalysed by (3R)-3-hydroxyacyl-CoA dehydrogenase / 3a,7a,12a-trihydroxy-5b-cholest-24-enoyl-CoA hydratase / enoyl-CoA hydratase 2: HSD17B4.
Step 7: (3R,6Z,9Z,12Z,15Z,18Z)-3-Hydroxytetracosapentaenoyl-CoA => (6Z,9Z,12Z,15Z,18Z)-3-Oxotetracosapentaenoyl-CoA. (3R,6Z,9Z,12Z,15Z,18Z)-3-Hydroxytetracosapentaenoyl-CoA + NAD+ <=> (6Z,9Z,12Z,15Z,18Z)-3-Oxotetracosapentaenoyl-CoA + NADH + H+ (R07952, EC 1.1.1.-). Catalysed by (3R)-3-hydroxyacyl-CoA dehydrogenase / 3a,7a,12a-trihydroxy-5b-cholest-24-enoyl-CoA hydratase / enoyl-CoA hydratase 2: HSD17B4.
Step 8: (6Z,9Z,12Z,15Z,18Z)-3-Oxotetracosapentaenoyl-CoA => (4Z,7Z,10Z,13Z,16Z)-Docosapentaenoyl-CoA. (4Z,7Z,10Z,13Z,16Z)-Docosapentaenoyl-CoA + Acetyl-CoA <=> CoA + (6Z,9Z,12Z,15Z,18Z)-3-Oxotetracosapentaenoyl-CoA (R07953, EC 2.3.1.16, 2.3.1.176). Catalysed by acetyl-CoA acyltransferase 1: ACAA1; sterol carrier protein 2: SCP2.

## Fatty acid biosynthesis, initiation (module M00082, complete in this genome)
Step 1: Acetyl-CoA => Malonyl-CoA. ATP + Acetyl-CoA + HCO3- <=> ADP + Orthophosphate + Malonyl-CoA (R00742, EC 6.4.1.2). Catalysed by acetyl-CoA carboxylase / biotin carboxylase 1: ACACA (107322768).
Step 2: Malonyl-CoA => Malonyl-[acyl-carrier protein]. Malonyl-CoA + Acyl-carrier protein <=> CoA + Malonyl-[acyl-carrier protein] (R01626, EC 2.3.1.39, 2.3.1.85). Catalysed by [acyl-carrier-protein] S-malonyltransferase: MCAT (107317325); fatty acid synthase, animal type: FASN.
Step 3: From the substrate of step 1: Acetyl-CoA => Acetyl-[acyl-carrier protein]. Acetyl-CoA + Acyl-carrier protein <=> CoA + Acetyl-[acyl-carrier protein] (R01624, EC 2.3.1.85). Catalysed by fatty acid synthase, animal type: FASN.
Step 4: Acetyl-[acyl-carrier protein] + Malonyl-[acyl-carrier protein] => Acetoacetyl-[acp]. Reaction R04355 (FASN, OXSM), as in step 1 of module M00083.

## Further reactions
Hexadecanoic acid => Palmitoyl-CoA. ATP + Hexadecanoic acid + CoA <=> AMP + Palmitoyl-CoA + Diphosphate (R01280, EC 6.2.1.3). Catalysed by long-chain-fatty-acid---CoA ligase: ACSL4 (107312770), ACSL1 (107313271), ACSL5 (107316125), ACSL3 (107318026), ACSL6 (107320087); long-chain-fatty-acid---CoA ligase: ACSBG1 (107318542), ACSBG2 (107325523).
Hexadecanoyl-[acp] => Hexadecanoic acid. Hexadecanoyl-[acp] + H2O <=> Acyl-carrier protein + Hexadecanoic acid (R01706, EC 2.3.1.85). Catalysed by fatty acid synthase, animal type: FASN.
Hexadecanoyl-[acp] => 3-Oxostearoyl-[acp]. Hexadecanoyl-[acp] + Malonyl-[acyl-carrier protein] <=> 3-Oxostearoyl-[acp] + Acyl-carrier protein + CO2 (R07762, EC 2.3.1.179, 2.3.1.199). Catalysed by 3-oxoacyl-[acyl-carrier-protein] synthase II: OXSM; elongation of very long chain fatty acids protein 6: ELOVL6 (107313601), ELOVL3 (107315876).
Palmitoyl-CoA => Hexadecanoic acid. Palmitoyl-CoA + H2O <=> CoA + Hexadecanoic acid (R01274, EC 3.1.2.22). Catalysed by palmitoyl-protein thioesterase: PPT1 (107323936).
Palmitoyl-CoA => 3-Oxostearoyl-CoA. Malonyl-CoA + Palmitoyl-CoA <=> 3-Oxostearoyl-CoA + CoA + CO2 (R07758, EC 2.3.1.199). Catalysed by elongation of very long chain fatty acids protein 6: ELOVL6, ELOVL3.
3-Oxostearoyl-CoA => 3-Hydroxyoctadecanoyl-CoA. 3-Oxostearoyl-CoA + NADPH + H+ <=> 3-Hydroxyoctadecanoyl-CoA + NADP+ (R07759, EC 1.1.1.330). Catalysed by 17beta-estradiol 17-dehydrogenase / very-long-chain 3-oxoacyl-CoA reductase: HSD17B12 (107314810).
3-Hydroxyoctadecanoyl-CoA => (2E)-Octadecenoyl-CoA. 3-Hydroxyoctadecanoyl-CoA <=> (2E)-Octadecenoyl-CoA + H2O (R07760, EC 4.2.1.134). Catalysed by very-long-chain (3R)-3-hydroxyacyl-CoA dehydratase: HACD4 (107306178), HACD1 (107309029), HACD2 (107316814), HACD3 (107318903).
(2E)-Octadecenoyl-CoA => Stearoyl-CoA. (2E)-Octadecenoyl-CoA + NADPH + H+ <=> Stearoyl-CoA + NADP+ (R07761, EC 1.3.1.93). Catalysed by very-long-chain enoyl-CoA reductase: TECR (107317393).
Links Stearoyl-CoA and Oleoyl-CoA. Stearoyl-CoA + 2 Ferrocytochrome b5 + Oxygen + 2 H+ <=> Oleoyl-CoA + 2 Ferricytochrome b5 + 2 H2O (R02222, EC 1.14.19.1). Catalysed by stearoyl-CoA desaturase (Delta-9 desaturase): SCD5 (107313400), SCD (107315895).
Linoleoyl-CoA => gamma-Linolenoyl-CoA. Linoleoyl-CoA + 2 Ferrocytochrome b5 + Oxygen + 2 H+ <=> gamma-Linolenoyl-CoA + 2 Ferricytochrome b5 + 2 H2O (R03814, EC 1.14.19.3). Catalysed by acyl-CoA 6-desaturase (Delta-6 desaturase): FADS2 (107314439).
(9Z,12Z,15Z)-Octadecatrienoyl-CoA => (6Z,9Z,12Z,15Z)-Octadecatetraenoyl-CoA. (9Z,12Z,15Z)-Octadecatrienoyl-CoA + 2 Ferrocytochrome b5 + Oxygen + 2 H+ <=> (6Z,9Z,12Z,15Z)-Octadecatetraenoyl-CoA + 2 Ferricytochrome b5 + 2 H2O (R07933, EC 1.14.19.3). Catalysed by acyl-CoA 6-desaturase (Delta-6 desaturase): FADS2.
Oleoyl-CoA => (6Z,9Z)-Octadecadienoyl-CoA. Oleoyl-CoA + 2 Ferrocytochrome b5 + Oxygen + 2 H+ <=> (6Z,9Z)-Octadecadienoyl-CoA + 2 Ferricytochrome b5 + 2 H2O (R12167, EC 1.14.19.3). Catalysed by acyl-CoA 6-desaturase (Delta-6 desaturase): FADS2.
L-Palmitoylcarnitine => Palmitoyl-CoA. Palmitoyl-CoA + L-Carnitine <=> CoA + L-Palmitoylcarnitine (R01923, EC 2.3.1.21). Catalysed by carnitine O-palmitoyltransferase 1, liver isoform: CPT1A (107314442); carnitine O-palmitoyltransferase 2: CPT2 (107317653).
(9Z,12Z,15Z,18Z,21Z)-Tetracosapentaenoyl-CoA => (6Z,9Z,12Z,15Z,18Z,21Z)-Tetracosahexaenoyl-CoA. (9Z,12Z,15Z,18Z,21Z)-Tetracosapentaenoyl-CoA + 2 Ferrocytochrome b5 + Oxygen + 2 H+ <=> (6Z,9Z,12Z,15Z,18Z,21Z)-Tetracosahexaenoyl-CoA + 2 Ferricytochrome b5 + 2 H2O (R11110, EC 1.14.19.3). Catalysed by acyl-CoA 6-desaturase (Delta-6 desaturase): FADS2.
(9Z,12Z,15Z,18Z)-Tetracosatetraenoyl-CoA => (6Z,9Z,12Z,15Z,18Z)-Tetracosapentaenoyl-CoA. (9Z,12Z,15Z,18Z)-Tetracosatetraenoyl-CoA + 2 Ferrocytochrome b5 + Oxygen + 2 H+ <=> (6Z,9Z,12Z,15Z,18Z)-Tetracosapentaenoyl-CoA + 2 Ferricytochrome b5 + 2 H2O (R11111, EC 1.14.19.3). Catalysed by acyl-CoA 6-desaturase (Delta-6 desaturase): FADS2.
Icosenoyl-CoA => (8Z,11Z)-Icosadienoyl-CoA. Icosenoyl-CoA + 2 Ferrocytochrome b5 + Oxygen + 2 H+ <=> (8Z,11Z)-Icosadienoyl-CoA + 2 Ferricytochrome b5 + 2 H2O (R12168, EC 1.14.19.3). Catalysed by acyl-CoA 6-desaturase (Delta-6 desaturase): FADS2.
(8Z,11Z)-Icosadienoyl-CoA => (5Z,8Z,11Z)-Icosatrienoyl-CoA. (8Z,11Z)-Icosadienoyl-CoA + 2 Ferrocytochrome b5 + Oxygen + 2 H+ <=> (5Z,8Z,11Z)-Icosatrienoyl-CoA + 2 Ferricytochrome b5 + 2 H2O (R12169, EC 1.14.19.44). Catalysed by acyl-CoA (8-3)-desaturase (Delta-5 desaturase): 107314410, 107314438, 107314472.
(11Z,14Z,17Z)-Icosatrienoyl-CoA => (8Z,11Z,14Z,17Z)-Icosatetraenoyl-CoA. (11Z,14Z,17Z)-Icosatrienoyl-CoA + 2 Ferrocytochrome b5 + Oxygen + 2 H+ <=> (8Z,11Z,14Z,17Z)-Icosatetraenoyl-CoA + 2 Ferricytochrome b5 + 2 H2O (R12170, EC 1.14.19.3). Catalysed by acyl-CoA 6-desaturase (Delta-6 desaturase): FADS2.
(8Z,11Z,14Z,17Z)-Icosatetraenoyl-CoA => (5Z,8Z,11Z,14Z,17Z)-Icosapentaenoyl-CoA. (8Z,11Z,14Z,17Z)-Icosatetraenoyl-CoA + 2 Ferrocytochrome b5 + Oxygen + 2 H+ <=> (5Z,8Z,11Z,14Z,17Z)-Icosapentaenoyl-CoA + 2 Ferricytochrome b5 + 2 H2O (R11060, EC 1.14.19.44). Catalysed by acyl-CoA (8-3)-desaturase (Delta-5 desaturase): 107314410, 107314438, 107314472.
(11Z,14Z)-Icosadienoyl-CoA => 8,11,14-Eicosatrienoyl-CoA. (11Z,14Z)-Icosadienoyl-CoA + 2 Ferrocytochrome b5 + Oxygen + 2 H+ <=> 8,11,14-Eicosatrienoyl-CoA + 2 Ferricytochrome b5 + 2 H2O (R12171, EC 1.14.19.3). Catalysed by acyl-CoA 6-desaturase (Delta-6 desaturase): FADS2.
8,11,14-Eicosatrienoyl-CoA => Arachidonyl-CoA. 8,11,14-Eicosatrienoyl-CoA + 2 Ferrocytochrome b5 + Oxygen + 2 H+ <=> Arachidonyl-CoA + 2 Ferricytochrome b5 + 2 H2O (R11059, EC 1.14.19.44). Catalysed by acyl-CoA (8-3)-desaturase (Delta-5 desaturase): 107314410, 107314438, 107314472.
Malonate => Malonyl-CoA. ATP + Malonate + CoA <=> AMP + Diphosphate + Malonyl-CoA (R12300, EC 6.2.1.76, 6.2.1.-). Catalysed by malonyl-CoA/methylmalonyl-CoA synthetase: ACSF3 (107319518).

## Other genes on the map
ELOVL2 (107309660): elongation of very long chain fatty acids protein 2 [K10205; EC 2.3.1.199]
ELOVL5 (107312117): elongation of very long chain fatty acids protein 5 [K10244; EC 2.3.1.199]
ELOVL1 (107317407): elongation of very long chain fatty acids protein 1 isoform X1 [K10247; EC 2.3.1.199]
ELOVL4 (107312020): elongation of very long chain fatty acids protein 4 isoform X1 [K10249; EC 2.3.1.199]
ELOVL7 (107306023): elongation of very long chain fatty acids protein 7 isoform X1 [K10250; EC 2.3.1.199]

## Modules complete in this genome
beta-Oxidation, acyl-CoA synthesis (M00086)
Fatty acid elongation in endoplasmic reticulum (M00415)
Fatty acid biosynthesis, initiation (M00082)
Fatty acid biosynthesis, elongation (M00083)
Fatty acid elongation in mitochondria (M00085)
beta-Oxidation (M00087)
beta-Oxidation, peroxisome, VLCFA (M00861)
